EMBL GEMs Cellulosimicrobium cellulans JZ5: Glyoxylate and dicarboxylate metabolism
Organism: Cellulosimicrobium cellulans JZ5
3 reactions and 3 genes.
The model file names no subsystems; reactions are grouped by the subsystem or pathway that their identifiers have in BiGG, VMH, KEGG or MetaCyc, so a group may be only a fragment of its pathway.

1. Formate Dehydrogenase (ferrocytochrome c6) (periplasm)
   Formate [cytosol] + 2 Ferricytochrome c6 [periplasm] -> CO2 [cytosol] + H+ [cytosol] + 2 Ferrocytochrome c6 [periplasm]

2. Glycolate oxidase, EC 1.1.3.15
   Glycolate + O2 -> Glyoxylate + Hydrogen peroxide  (cytosol)
   Genes: WP_069386079.1 or WP_069387098.1

3. Glyoxylate oxidase
   Glyoxylate + H2O + NAD+ -> 2 H+ + NADH + Oxalate  (cytosol)
   Genes: WP_069386441.1